A KEGG organism pathway
Organism: Sulfurimonas sediminis (Prokaryotes > Bacteria > Campylobacterota > Sulfurimonas)
Derived from the reference map by orthology, which does not show that the pathway is active here.

Reaction sequence 1:
(1) L-Glutamate => L-Glutamyl-tRNA(Glu). tRNA(Glu) + L-Glutamate + ATP <=> L-Glutamyl-tRNA(Glu) + Diphosphate + AMP (R05578, EC 6.1.1.17). Catalysed by glutamyl-tRNA synthetase: FJR45_06430, FJR45_11490.
(2) L-Glutamyl-tRNA(Glu) => (S)-4-Amino-5-oxopentanoate. L-Glutamyl-tRNA(Glu) + NADPH + H+ <=> (S)-4-Amino-5-oxopentanoate + tRNA(Glu) + NADP+ (R04109, EC 1.2.1.70). Catalysed by glutamyl-tRNA reductase: FJR45_07965.
(3) (S)-4-Amino-5-oxopentanoate => 5-Aminolevulinate. 5-Aminolevulinate <=> (S)-4-Amino-5-oxopentanoate (R02272, EC 5.4.3.8). Catalysed by glutamate-1-semialdehyde 2,1-aminomutase: hemL (FJR45_05965).
(4) 5-Aminolevulinate => Porphobilinogen. 2 5-Aminolevulinate <=> Porphobilinogen + 2 H2O (R00036, EC 4.2.1.24). Catalysed by porphobilinogen synthase: hemB (FJR45_02115).
(5) Porphobilinogen => Hydroxymethylbilane. 4 Porphobilinogen + H2O <=> Hydroxymethylbilane + 4 Ammonia (R00084, EC 2.5.1.61). Catalysed by hydroxymethylbilane synthase: hemC (FJR45_07945).
(6) Hydroxymethylbilane => Uroporphyrinogen III. Hydroxymethylbilane <=> Uroporphyrinogen III + H2O (R03165, EC 4.2.1.75). Catalysed by uroporphyrinogen-III synthase: FJR45_11050.
(7) Uroporphyrinogen III => Coproporphyrinogen III. Uroporphyrinogen III <=> Coproporphyrinogen III + 4 CO2 (R03197, EC 4.1.1.37). Catalysed by uroporphyrinogen decarboxylase: FJR45_03705.
(8) Coproporphyrinogen III => Protoporphyrinogen IX. Coproporphyrinogen III + Oxygen <=> Protoporphyrinogen IX + 2 CO2 + 2 H2O (R03220, EC 1.3.3.3). Catalysed by coproporphyrinogen III oxidase: FJR45_08105. Alternatively: Coproporphyrinogen III + 2 S-Adenosyl-L-methionine <=> Protoporphyrinogen IX + 2 CO2 + 2 L-Methionine + 2 5'-Deoxyadenosine (R06895, EC 1.3.98.3). Catalysed by oxygen-independent coproporphyrinogen III oxidase: hemN (FJR45_04125).
(9) Protoporphyrinogen IX => Protoporphyrin. Protoporphyrinogen IX + 3 Acceptor <=> Protoporphyrin + 3 Reduced acceptor (R12605, EC 1.3.99.-). Catalysed by protoporphyrinogen IX oxidase: hemJ (FJR45_02155).
(10) Protoporphyrin => Heme. Protoporphyrin + Fe2+ <=> Heme + 2 H+ (R00310, EC 4.98.1.1). Catalysed by protoporphyrin/coproporphyrin ferrochelatase: FJR45_07255.

Reaction sequence 2:
(1) UMP <=> UDP. ATP + UMP <=> ADP + UDP (R00158, EC 2.7.4.22). Catalysed by uridylate kinase: FJR45_08840.
(2) UDP <=> UTP. ATP + UDP <=> ADP + UTP (R00156, EC 2.7.4.6). Catalysed by nucleoside-diphosphate kinase: FJR45_02780.
(3) UTP => CTP. ATP + UTP + Ammonia <=> ADP + Orthophosphate + CTP (R00571, EC 6.3.4.2). Catalysed by CTP synthase: FJR45_12135. Alternatively: ATP + UTP + L-Glutamine + H2O <=> ADP + Orthophosphate + CTP + L-Glutamate (R00573, EC 6.3.4.2). Catalysed by CTP synthase: FJR45_12135.
(4) CTP <=> CDP. ATP + CDP <=> ADP + CTP (R00570, EC 2.7.4.6). Catalysed by nucleoside-diphosphate kinase: FJR45_02780.

Reaction sequence 3:
(1) L-Aspartate => Iminoaspartate. L-Aspartate + Oxygen <=> Iminoaspartate + Hydrogen peroxide (R00481, EC 1.4.3.16). Catalysed by L-aspartate oxidase: nadB (FJR45_11065).
(2) Iminoaspartate => Quinolinate. Quinolinate + 2 H2O + Orthophosphate <=> Iminoaspartate + Glycerone phosphate (R04292, EC 2.5.1.72). Catalysed by quinolinate synthase: nadA (FJR45_03860).
(3) Quinolinate => Nicotinate D-ribonucleotide. Nicotinate D-ribonucleotide + Diphosphate + CO2 <=> Quinolinate + 5-Phospho-alpha-D-ribose 1-diphosphate (R03348, EC 2.4.2.19). Catalysed by nicotinate-nucleotide pyrophosphorylase (carboxylating): FJR45_03865.
(4) Nicotinate D-ribonucleotide => Deamino-NAD+. ATP + Nicotinate D-ribonucleotide <=> Diphosphate + Deamino-NAD+ (R03005, EC 2.7.7.18). Catalysed by nicotinate-nucleotide adenylyltransferase: nadD (FJR45_02870).
(5) Deamino-NAD+ => NAD+. ATP + Deamino-NAD+ + Ammonia <=> AMP + Diphosphate + NAD+ (R00189, EC 6.3.1.5). Catalysed by NAD+ synthase: FJR45_08010.

Reaction sequence 4:
(1) L-Valine <=> 3-Methyl-2-oxobutanoic acid. L-Valine + 2-Oxoglutarate <=> 3-Methyl-2-oxobutanoic acid + L-Glutamate (R01214, EC 2.6.1.42). Catalysed by branched-chain amino acid aminotransferase: FJR45_10535.
(2) 3-Methyl-2-oxobutanoic acid => 2-Dehydropantoate. 5,10-Methylenetetrahydrofolate + 3-Methyl-2-oxobutanoic acid + H2O <=> Tetrahydrofolate + 2-Dehydropantoate (R01226, EC 2.1.2.11). Catalysed by 3-methyl-2-oxobutanoate hydroxymethyltransferase: panB (FJR45_09935).
(3) 2-Dehydropantoate => (R)-Pantoate. (R)-Pantoate + NADP+ <=> 2-Dehydropantoate + NADPH + H+ (R02472, EC 1.1.1.169). Catalysed by 2-dehydropantoate 2-reductase: FJR45_00895.
(4) New starting compound: L-Aspartate => beta-Alanine. L-Aspartate <=> beta-Alanine + CO2 (R00489, EC 4.1.1.11). Catalysed by aspartate 1-decarboxylase: FJR45_01740.
(5) (R)-Pantoate + beta-Alanine => Pantothenate. ATP + (R)-Pantoate + beta-Alanine <=> AMP + Diphosphate + Pantothenate (R02473, EC 6.3.2.1). Catalysed by pantoate--beta-alanine ligase: FJR45_01955.

Reaction sequence 5:
(1) Pantothenate => D-4'-Phosphopantothenate. ATP + Pantothenate <=> ADP + D-4'-Phosphopantothenate (R03018, EC 2.7.1.33). Catalysed by type III pantothenate kinase: FJR45_04790.
(2) D-4'-Phosphopantothenate => (R)-4'-Phosphopantothenoyl-L-cysteine. CTP + D-4'-Phosphopantothenate + L-Cysteine <=> CMP + Diphosphate + (R)-4'-Phosphopantothenoyl-L-cysteine (R04231, EC 6.3.2.5). Catalysed by phosphopantothenoylcysteine decarboxylase / phosphopantothenate---cysteine ligase: coaBC (FJR45_05675).
(3) (R)-4'-Phosphopantothenoyl-L-cysteine => Pantetheine 4'-phosphate. (R)-4'-Phosphopantothenoyl-L-cysteine <=> Pantetheine 4'-phosphate + CO2 (R03269, EC 4.1.1.36). Catalysed by phosphopantothenoylcysteine decarboxylase / phosphopantothenate---cysteine ligase: coaBC.
(4) Pantetheine 4'-phosphate => Dephospho-CoA. ATP + Pantetheine 4'-phosphate <=> Diphosphate + Dephospho-CoA (R03035, EC 2.7.7.3). Catalysed by pantetheine-phosphate adenylyltransferase: coaD (FJR45_06750).
(5) Dephospho-CoA => CoA. ATP + Dephospho-CoA <=> ADP + CoA (R00130, EC 2.7.1.24). Catalysed by dephospho-CoA kinase: FJR45_12040.

Reaction sequence 6:
(1) Pimeloyl-[acyl-carrier protein] => 8-Amino-7-oxononanoate. Pimeloyl-[acyl-carrier protein] + L-Alanine <=> 8-Amino-7-oxononanoate + Acyl-carrier protein + CO2 (R10124, EC 2.3.1.47). Catalysed by 8-amino-7-oxononanoate synthase: FJR45_10625.
(2) New starting compound: Pimeloyl-CoA => 8-Amino-7-oxononanoate. Pimeloyl-CoA + L-Alanine <=> 8-Amino-7-oxononanoate + CoA + CO2 (R03210, EC 2.3.1.47). Catalysed by 8-amino-7-oxononanoate synthase: FJR45_10625.
(3) 8-Amino-7-oxononanoate => 7,8-Diaminononanoate. S-Adenosyl-L-methionine + 8-Amino-7-oxononanoate <=> S-Adenosyl-4-methylthio-2-oxobutanoate + 7,8-Diaminononanoate (R03231, EC 2.6.1.62). Catalysed by adenosylmethionine---8-amino-7-oxononanoate aminotransferase: FJR45_07555.
(4) 7,8-Diaminononanoate => Dethiobiotin. ATP + 7,8-Diaminononanoate + CO2 <=> ADP + Orthophosphate + Dethiobiotin (R03182, EC 6.3.3.3). Catalysed by dethiobiotin synthetase: bioD (FJR45_09450).
(5) Dethiobiotin => Biotin. Dethiobiotin + Sulfur donor + 2 S-Adenosyl-L-methionine + 2 e- + 2 H+ <=> Biotin + 2 L-Methionine + 2 5'-Deoxyadenosine (R01078, EC 2.8.1.6). Catalysed by biotin synthase: FJR45_00915.

Reaction sequence 7:
(1) GTP => (8S)-3',8-Cyclo-7,8-dihydroguanosine 5'-triphosphate. GTP + S-Adenosyl-L-methionine + Reduced acceptor <=> (8S)-3',8-Cyclo-7,8-dihydroguanosine 5'-triphosphate + 5'-Deoxyadenosine + L-Methionine + Acceptor (R09394, EC 4.1.99.22). Catalysed by GTP 3',8-cyclase: moaA (FJR45_10825).
(2) (8S)-3',8-Cyclo-7,8-dihydroguanosine 5'-triphosphate => Precursor Z. (8S)-3',8-Cyclo-7,8-dihydroguanosine 5'-triphosphate + H2O <=> Precursor Z + Diphosphate (R11372, EC 4.6.1.17). Catalysed by cyclic pyranopterin monophosphate synthase: moaC (FJR45_11855).
(3) Precursor Z => Molybdopterin. Precursor Z + 2 Thiocarboxy-[sulfur-carrier protein] <=> Molybdopterin + 2 Sulfur-carrier protein (R09395, EC 2.8.1.12). Catalysed by molybdopterin synthase catalytic subunit: FJR45_01135.
(4) Molybdopterin => Adenylated molybdopterin. ATP + Molybdopterin <=> Diphosphate + Adenylated molybdopterin (R09726, EC 2.7.7.75). Catalysed by molybdopterin adenylyltransferase: FJR45_05770.
(5) Adenylated molybdopterin => Molybdoenzyme molybdenum cofactor. Adenylated molybdopterin + Molybdate <=> Molybdoenzyme molybdenum cofactor + AMP + H2O (R09735, EC 2.10.1.1). Catalysed by molybdopterin molybdotransferase: FJR45_01140, FJR45_10785.

Reaction sequence 8:
(1) Chorismate => 3-[(1-Carboxyvinyl)oxy]benzoate. Chorismate <=> 3-[(1-Carboxyvinyl)oxy]benzoate + H2O (R10666, EC 4.2.1.151). Catalysed by chorismate dehydratase: FJR45_01125.
(2) 3-[(1-Carboxyvinyl)oxy]benzoate => 6-Amino-6-deoxyfutalosine. S-Adenosyl-L-methionine + 3-[(1-Carboxyvinyl)oxy]benzoate + H2O <=> 6-Amino-6-deoxyfutalosine + L-Methionine + HCO3- (R10667, EC 2.5.1.120). Catalysed by aminodeoxyfutalosine synthase: mqnE (FJR45_04310).
(3) 6-Amino-6-deoxyfutalosine => Dehypoxanthine futalosine. 6-Amino-6-deoxyfutalosine + H2O <=> Dehypoxanthine futalosine + Adenine (R10668, EC 3.2.2.30). Catalysed by adenosylhomocysteine/aminodeoxyfutalosine nucleosidase: FJR45_08600.
(4) Dehypoxanthine futalosine => Cyclic dehypoxanthine futalosine. Dehypoxanthine futalosine + S-Adenosyl-L-methionine <=> Cyclic dehypoxanthine futalosine + 5'-Deoxyadenosine + L-Methionine (R08588, EC 1.21.98.1). Catalysed by cyclic dehypoxanthinyl futalosine synthase: FJR45_02215.
(5) Cyclic dehypoxanthine futalosine => 1,4-Dihydroxy-6-naphthoate. Cyclic dehypoxanthine futalosine <=> 1,4-Dihydroxy-6-naphthoate + Glycerone (R08589, EC 4.1.99.29). Catalysed by 5,8-dihydroxy-2-naphthoate synthase: FJR45_00805.

Reaction sequence 9:
(1) Octanoyl-[acp] => [Lipoyl-carrier protein E2]-N6-octanoyl-L-lysine. Octanoyl-[acp] + Lipoyl-carrier protein E2 <=> [Lipoyl-carrier protein E2]-N6-octanoyl-L-lysine + Acyl-carrier protein (R12427, EC 2.3.1.181). Catalysed by lipoyl(octanoyl) transferase: lipB (FJR45_02745).
(2) [Lipoyl-carrier protein E2]-N6-octanoyl-L-lysine => Enzyme N6-(dihydrolipoyl)lysine. [Lipoyl-carrier protein E2]-N6-octanoyl-L-lysine + [Fe-S] cluster scaffold protein carrying a [4Fe-4S]2+ cluster + 2 S-Adenosyl-L-methionine + 2 Reduced [2Fe-2S] ferredoxin + 8 H+ <=> Enzyme N6-(dihydrolipoyl)lysine + [Fe-S] cluster scaffold protein + 2 Hydrogen sulfide + 4 Fe2+ + 2 L-Methionine + 2 5'-Deoxyadenosine + 2 Oxidized [2Fe-2S] ferredoxin (R12423, EC 2.8.1.8). Catalysed by lipoyl synthase: lipA (FJR45_02750).
(3) From the substrate of step 1: Octanoyl-[acp] => [Glycine cleavage system H]-N6-octanoyl-L-lysine. Octanoyl-[acp] + Glycine cleavage system H <=> [Glycine cleavage system H]-N6-octanoyl-L-lysine + Acyl-carrier protein (R12428, EC 2.3.1.181). Catalysed by lipoyl(octanoyl) transferase: lipB.
(4) [Glycine cleavage system H]-N6-octanoyl-L-lysine => Dihydrolipoylprotein. [Glycine cleavage system H]-N6-octanoyl-L-lysine + [Fe-S] cluster scaffold protein carrying a [4Fe-4S]2+ cluster + 2 S-Adenosyl-L-methionine + 2 Reduced [2Fe-2S] ferredoxin + 8 H+ <=> Dihydrolipoylprotein + [Fe-S] cluster scaffold protein + 2 Hydrogen sulfide + 4 Fe2+ + 2 L-Methionine + 2 5'-Deoxyadenosine + 2 Oxidized [2Fe-2S] ferredoxin (R12424, EC 2.8.1.8). Catalysed by lipoyl synthase: lipA.

Reaction sequence 10 (genes listed for only part of it):
(1) Uroporphyrinogen III => Precorrin 2. 2 S-Adenosyl-L-methionine + Uroporphyrinogen III <=> 2 S-Adenosyl-L-homocysteine + Precorrin 2 (R03194, EC 2.1.1.107). Catalysed by uroporphyrin-III C-methyltransferase: cobA (FJR45_08350).
(2) Precorrin 2 => Sirohydrochlorin. Precorrin 2 + NAD+ <=> Sirohydrochlorin + NADH + H+ (R03947, EC 1.3.1.76). Catalysed by precorrin-2 dehydrogenase: FJR45_08395.
(3) Sirohydrochlorin => Cobalt-sirohydrochlorin. Sirohydrochlorin + Cobalt ion <=> Cobalt-sirohydrochlorin + 2 H+ (R05807, EC 4.99.1.3). Catalysed by sirohydrochlorin cobaltochelatase: FJR45_00705.
(4) Cobalt-sirohydrochlorin => Cobalt-factor III. Cobalt-sirohydrochlorin + S-Adenosyl-L-methionine <=> Cobalt-factor III + S-Adenosyl-L-homocysteine (R05808, EC 2.1.1.151). Catalysed by precorrin-2/cobalt-factor-2 C20-methyltransferase: FJR45_00755.
(5) Cobalt-factor III => Cobalt-precorrin 4. S-Adenosyl-L-methionine + Cobalt-factor III + Reduced acceptor <=> S-Adenosyl-L-homocysteine + Cobalt-precorrin 4 + Acceptor (R11580, EC 2.1.1.272). Catalysed by precorrin-3B C17-methyltransferase / cobalt-factor III methyltransferase: FJR45_00750.
(6) Cobalt-precorrin 4 => Cobalt-precorrin 5A. Cobalt-precorrin 4 + S-Adenosyl-L-methionine <=> Cobalt-precorrin 5A + S-Adenosyl-L-homocysteine (R05810, EC 2.1.1.271). Catalysed by precorrin-4/cobalt-precorrin-4 C11-methyltransferase: FJR45_00740.
(7) Cobalt-precorrin 5A => Cobalt-precorrin 5B. Cobalt-precorrin 5A + H2O <=> Cobalt-precorrin 5B + Acetaldehyde (R07772, EC 3.7.1.12). Catalysed by cobalt-precorrin 5A hydrolase: FJR45_00745.
(8) Cobalt-precorrin 5B => Cobalt-precorrin 6. Cobalt-precorrin 5B + S-Adenosyl-L-methionine <=> Cobalt-precorrin 6 + S-Adenosyl-L-homocysteine (R07773, EC 2.1.1.195). Catalysed by cobalt-precorrin-5B (C1)-methyltransferase: FJR45_00730.
(9) Cobalt-precorrin 6 => Cobalt-dihydro-precorrin 6. Reaction R05812. No gene is listed for this step.
(10) Cobalt-dihydro-precorrin 6 => Cobalt-precorrin 7. Cobalt-dihydro-precorrin 6 + S-Adenosyl-L-methionine <=> Cobalt-precorrin 7 + S-Adenosyl-L-homocysteine + CO2 (R07774, EC 2.1.1.196). Catalysed by precorrin-6B C5,15-methyltransferase / cobalt-precorrin-6B C5,C15-methyltransferase: cbiT (FJR45_00735).
(11) Cobalt-precorrin 7 => Cobalt-precorrin 8. Cobalt-precorrin 7 + S-Adenosyl-L-methionine <=> Cobalt-precorrin 8 + S-Adenosyl-L-homocysteine (R07775, EC 2.1.1.289). Catalysed by precorrin-6B C5,15-methyltransferase / cobalt-precorrin-6B C5,C15-methyltransferase: cbiT.
(12) Cobalt-precorrin 8 <=> Cobyrinate (R05814, EC 5.4.99.60). Catalysed by precorrin-8X/cobalt-precorrin-8 methylmutase: FJR45_00720.
(13) Cobyrinate => Cob(II)yrinate a,c diamide. Cobyrinate + 2 L-Glutamine + 2 ATP + 2 H2O <=> Cob(II)yrinate a,c diamide + 2 L-Glutamate + 2 ADP + 2 Orthophosphate (R05815, EC 6.3.5.11). Catalysed by cobyrinic acid a,c-diamide synthase: FJR45_00710.

Reaction sequence 11 (genes listed for only part of it):
(1) Malonyl-[acyl-carrier protein] => Malonyl-[acp] methyl ester. S-Adenosyl-L-methionine + Malonyl-[acyl-carrier protein] <=> S-Adenosyl-L-homocysteine + Malonyl-[acp] methyl ester (R09543, EC 2.1.1.197). Catalysed by malonyl-CoA O-methyltransferase: FJR45_12095.
(2) Malonyl-[acp] methyl ester => 3-Ketoglutaryl-[acp] methyl ester. Malonyl-[acp] methyl ester + Malonyl-[acyl-carrier protein] <=> 3-Ketoglutaryl-[acp] methyl ester + CO2 + Acyl-carrier protein (R10115, EC 2.3.1.179). Catalysed by 3-oxoacyl-[acyl-carrier-protein] synthase II: FJR45_03185.
(3) 3-Ketoglutaryl-[acp] methyl ester => 3-Hydroxyglutaryl-[acp] methyl ester. 3-Ketoglutaryl-[acp] methyl ester + NADPH + H+ <=> 3-Hydroxyglutaryl-[acp] methyl ester + NADP+ (R10116, EC 1.1.1.100). Catalysed by 3-oxoacyl-[acyl-carrier protein] reductase: fabG (FJR45_03175).
(4) 3-Hydroxyglutaryl-[acp] methyl ester => Enoylglutaryl-[acp] methyl ester. 3-Hydroxyglutaryl-[acp] methyl ester <=> Enoylglutaryl-[acp] methyl ester + H2O (R10117, EC 4.2.1.59). Catalysed by 3-hydroxyacyl-[acyl-carrier-protein] dehydratase: fabZ (FJR45_07885).
(5) Enoylglutaryl-[acp] methyl ester => Glutaryl-[acp] methyl ester. Enoylglutaryl-[acp] methyl ester + NADPH + H+ <=> Glutaryl-[acp] methyl ester + NADP+ (R10118, EC 1.3.1.10). Catalysed by enoyl-[acyl-carrier protein] reductase I: fabI (FJR45_02890).
(6) Glutaryl-[acp] methyl ester => 3-Ketopimeloyl-[acp] methyl ester. Glutaryl-[acp] methyl ester + Malonyl-[acyl-carrier protein] <=> 3-Ketopimeloyl-[acp] methyl ester + CO2 + Acyl-carrier protein (R10119, EC 2.3.1.179). Catalysed by 3-oxoacyl-[acyl-carrier-protein] synthase II: FJR45_03185.
(7) 3-Ketopimeloyl-[acp] methyl ester => 3-Hydroxypimeloyl-[acp] methyl ester. 3-Ketopimeloyl-[acp] methyl ester + NADPH + H+ <=> 3-Hydroxypimeloyl-[acp] methyl ester + NADP+ (R10120, EC 1.1.1.100). Catalysed by 3-oxoacyl-[acyl-carrier protein] reductase: fabG.
(8) 3-Hydroxypimeloyl-[acp] methyl ester => Enoylpimeloyl-[acp] methyl ester. 3-Hydroxypimeloyl-[acp] methyl ester <=> Enoylpimeloyl-[acp] methyl ester + H2O (R10121, EC 4.2.1.59). Catalysed by 3-hydroxyacyl-[acyl-carrier-protein] dehydratase: fabZ.
(9) Enoylpimeloyl-[acp] methyl ester => Pimeloyl-[acyl-carrier protein] methyl ester. Enoylpimeloyl-[acp] methyl ester + NADPH + H+ <=> Pimeloyl-[acyl-carrier protein] methyl ester + NADP+ (R10122, EC 1.3.1.10). Catalysed by enoyl-[acyl-carrier protein] reductase I: fabI.
(10) Pimeloyl-[acyl-carrier protein] methyl ester => Pimeloyl-[acyl-carrier protein]. Reaction R09725. No gene is listed for this step.

Reaction sequence 12 (genes listed for only part of it):
(1) GTP => 2,5-Diamino-6-(5-phospho-D-ribosylamino)pyrimidin-4(3H)-one. GTP + 4 H2O <=> Formate + 2,5-Diamino-6-(5-phospho-D-ribosylamino)pyrimidin-4(3H)-one + 2 Orthophosphate (R00425, EC 3.5.4.25). Catalysed by GTP cyclohydrolase II: ribA (FJR45_02110); 3,4-dihydroxy 2-butanone 4-phosphate synthase / GTP cyclohydrolase II: FJR45_07170.
(2) 2,5-Diamino-6-(5-phospho-D-ribosylamino)pyrimidin-4(3H)-one => 5-Amino-6-(5'-phosphoribosylamino)uracil. 2,5-Diamino-6-(5-phospho-D-ribosylamino)pyrimidin-4(3H)-one + H2O <=> 5-Amino-6-(5'-phosphoribosylamino)uracil + Ammonia (R03459, EC 3.5.4.26). Catalysed by diaminohydroxyphosphoribosylaminopyrimidine deaminase / 5-amino-6-(5-phosphoribosylamino)uracil reductase: ribD (FJR45_03920).
(3) 5-Amino-6-(5'-phosphoribosylamino)uracil => 5-Amino-6-(5'-phospho-D-ribitylamino)uracil. 5-Amino-6-(5'-phospho-D-ribitylamino)uracil + NADP+ <=> 5-Amino-6-(5'-phosphoribosylamino)uracil + NADPH + H+ (R03458, EC 1.1.1.193). Catalysed by diaminohydroxyphosphoribosylaminopyrimidine deaminase / 5-amino-6-(5-phosphoribosylamino)uracil reductase: ribD.
(4) 5-Amino-6-(5'-phospho-D-ribitylamino)uracil => 5-Amino-6-(1-D-ribitylamino)uracil. Reaction R07280. No gene is listed for this step.
(5) New starting compound: D-Ribulose 5-phosphate => L-3,4-Dihydroxybutan-2-one 4-phosphate. D-Ribulose 5-phosphate <=> L-3,4-Dihydroxybutan-2-one 4-phosphate + Formate (R07281, EC 4.1.99.12). Catalysed by 3,4-dihydroxy 2-butanone 4-phosphate synthase / GTP cyclohydrolase II: FJR45_07170.
(6) 5-Amino-6-(1-D-ribitylamino)uracil + L-3,4-Dihydroxybutan-2-one 4-phosphate => 6,7-Dimethyl-8-(D-ribityl)lumazine. 5-Amino-6-(1-D-ribitylamino)uracil + L-3,4-Dihydroxybutan-2-one 4-phosphate <=> 6,7-Dimethyl-8-(D-ribityl)lumazine + 2 H2O + Orthophosphate (R04457, EC 2.5.1.78). Catalysed by 6,7-dimethyl-8-ribityllumazine synthase: FJR45_02195.
(7) 6,7-Dimethyl-8-(D-ribityl)lumazine => Riboflavin. 2 6,7-Dimethyl-8-(D-ribityl)lumazine <=> Riboflavin + 5-Amino-6-(1-D-ribitylamino)uracil (R00066, EC 2.5.1.9). Catalysed by riboflavin synthase: ribE (FJR45_10870).
(8) Riboflavin => FMN. ATP + Riboflavin <=> ADP + FMN (R00549, EC 2.7.1.26). Catalysed by riboflavin kinase / FMN adenylyltransferase: FJR45_08085.
(9) FMN => FAD. ATP + FMN <=> Diphosphate + FAD (R00161, EC 2.7.7.2). Catalysed by riboflavin kinase / FMN adenylyltransferase: FJR45_08085.

Reaction sequence 13 (genes listed for only part of it):
(1) Uroporphyrinogen III => Precorrin 2. Reaction R03194 (cobA), as in step 1 of reaction sequence 10.
(2) Precorrin 2 => Precorrin 3A. S-Adenosyl-L-methionine + Precorrin 2 <=> S-Adenosyl-L-homocysteine + Precorrin 3A + H+ (R03948, EC 2.1.1.130). Catalysed by precorrin-2/cobalt-factor-2 C20-methyltransferase: FJR45_00755.
(3) Precorrin 3A => Precorrin 3B. Reaction R05217. No gene is listed for this step.
(4) Precorrin 3B => Precorrin 4. S-Adenosyl-L-methionine + Precorrin 3B <=> S-Adenosyl-L-homocysteine + Precorrin 4 (R05180, EC 2.1.1.131). Catalysed by precorrin-3B C17-methyltransferase / cobalt-factor III methyltransferase: FJR45_00750.
(5) Precorrin 4 => Precorrin 5. S-Adenosyl-L-methionine + Precorrin 4 <=> S-Adenosyl-L-homocysteine + Precorrin 5 (R05181, EC 2.1.1.133). Catalysed by precorrin-4/cobalt-precorrin-4 C11-methyltransferase: FJR45_00740.
(6) Precorrin 5 => Precorrin 6X. Reaction R05219. No gene is listed for this step.
(7) Precorrin 6X => Precorrin 6Y. Reaction R05150. No gene is listed for this step.
(8) Precorrin 6Y => Precorrin 8X. 2 S-Adenosyl-L-methionine + Precorrin 6Y <=> 2 S-Adenosyl-L-homocysteine + Precorrin 8X + CO2 (R05149, EC 2.1.1.132). Catalysed by precorrin-6B C5,15-methyltransferase / cobalt-precorrin-6B C5,C15-methyltransferase: cbiT.
(9) Precorrin 8X <=> Hydrogenobyrinate (R05177, EC 5.4.99.61). Catalysed by precorrin-8X/cobalt-precorrin-8 methylmutase: FJR45_00720.
(10) Hydrogenobyrinate => Hydrogenobyrinate a,c diamide. Hydrogenobyrinate + 2 L-Glutamine + 2 ATP + 2 H2O <=> Hydrogenobyrinate a,c diamide + 2 Orthophosphate + 2 L-Glutamate + 2 ADP (R05224, EC 6.3.5.9). Catalysed by cobyrinic acid a,c-diamide synthase: FJR45_00710.
(11) Hydrogenobyrinate a,c diamide => Cob(II)yrinate a,c diamide. Reaction R05227. No gene is listed for this step.

Reaction sequence 14:
(1) L-Glutamine => Carbamoyl phosphate. 2 ATP + L-Glutamine + HCO3- + H2O <=> 2 ADP + Orthophosphate + L-Glutamate + Carbamoyl phosphate (R00575, EC 6.3.5.5). Catalysed by carbamoyl-phosphate synthase large subunit: carB (FJR45_07920).
(2) Carbamoyl phosphate => N-Carbamoyl-L-aspartate. Carbamoyl phosphate + L-Aspartate <=> Orthophosphate + N-Carbamoyl-L-aspartate (R01397, EC 2.1.3.2). Catalysed by aspartate carbamoyltransferase catalytic subunit: FJR45_09445.
(3) N-Carbamoyl-L-aspartate => (S)-Dihydroorotate. (S)-Dihydroorotate + H2O <=> N-Carbamoyl-L-aspartate (R01993, EC 3.5.2.3). Catalysed by dihydroorotase: pyrC (FJR45_03615), FJR45_07325.
(4) (S)-Dihydroorotate => Orotate. (S)-Dihydroorotate + Quinone <=> Orotate + Hydroquinone (R01868, EC 1.3.5.2). Catalysed by dihydroorotate dehydrogenase: FJR45_04655.
(5) Orotate + 5-Phospho-alpha-D-ribose 1-diphosphate => Orotidine 5'-phosphate. Orotidine 5'-phosphate + Diphosphate <=> Orotate + 5-Phospho-alpha-D-ribose 1-diphosphate (R01870, EC 2.4.2.10). Catalysed by orotate phosphoribosyltransferase: FJR45_12125.
(6) Orotidine 5'-phosphate => UMP. Orotidine 5'-phosphate <=> UMP + CO2 (R00965, EC 4.1.1.23). Catalysed by orotidine-5'-phosphate decarboxylase: pyrF (FJR45_07830).

Reaction sequence 15 (genes listed for only part of it):
(1) Sulfur-carrier protein => Adenylyl-[sulfur-carrier protein]. Reaction R07459. No gene is listed for this step.
(2) Adenylyl-[sulfur-carrier protein] => Thiocarboxy-[sulfur-carrier protein]. [Enzyme]-S-sulfanylcysteine + Adenylyl-[sulfur-carrier protein] + Reduced acceptor <=> AMP + Thiocarboxy-[sulfur-carrier protein] + [Enzyme]-cysteine + Acceptor (R07461, EC 2.8.1.4). Catalysed by tRNA uracil 4-sulfurtransferase: thiI (FJR45_06085).
(3) New starting compound: L-Tyrosine => Iminoglycine. Reaction R10246. No gene is listed for this step.
(4) 1-Deoxy-D-xylulose 5-phosphate + Iminoglycine + Thiocarboxy-[sulfur-carrier protein] => 2-[(2R,5Z)-2-Carboxy-4-methylthiazol-5(2H)-ylidene]ethyl phosphate. 1-Deoxy-D-xylulose 5-phosphate + Iminoglycine + Thiocarboxy-[sulfur-carrier protein] <=> 2-[(2R,5Z)-2-Carboxy-4-methylthiazol-5(2H)-ylidene]ethyl phosphate + Sulfur-carrier protein + 2 H2O (R10247, EC 2.8.1.10). Catalysed by thiazole synthase: FJR45_01075.
(5) 2-[(2R,5Z)-2-Carboxy-4-methylthiazol-5(2H)-ylidene]ethyl phosphate => 2-(2-Carboxy-4-methylthiazol-5-yl)ethyl phosphate. Reaction R09977. No gene is listed for this step.
(6) New starting compound: Aminoimidazole ribotide => 4-Amino-2-methyl-5-(phosphooxymethyl)pyrimidine. Aminoimidazole ribotide + S-Adenosyl-L-methionine <=> 4-Amino-2-methyl-5-(phosphooxymethyl)pyrimidine + 5'-Deoxyadenosine + L-Methionine + Formate + CO (R03472, EC 4.1.99.17). Catalysed by phosphomethylpyrimidine synthase: thiC (FJR45_04255).
(7) 4-Amino-2-methyl-5-(phosphooxymethyl)pyrimidine => 4-Amino-5-hydroxymethyl-2-methylpyrimidine diphosphate. Reaction R04509. No gene is listed for this step.
(8) 4-Amino-5-hydroxymethyl-2-methylpyrimidine diphosphate + 2-(2-Carboxy-4-methylthiazol-5-yl)ethyl phosphate => Thiamin monophosphate. 4-Amino-5-hydroxymethyl-2-methylpyrimidine diphosphate + 2-(2-Carboxy-4-methylthiazol-5-yl)ethyl phosphate <=> Thiamin monophosphate + Diphosphate + CO2 (R10712, EC 2.5.1.3). Catalysed by thiamine-phosphate pyrophosphorylase: FJR45_05085, FJR45_07070.
(9) Thiamin monophosphate => Thiamin diphosphate. ATP + Thiamin monophosphate <=> ADP + Thiamin diphosphate (R00617, EC 2.7.4.16). Catalysed by thiamine-monophosphate kinase: FJR45_05810.

Reaction sequence 16 (genes listed for only part of it):
(1) IMP => N6-(1,2-Dicarboxyethyl)-AMP. Reaction R01135. No gene is listed for this step.
(2) N6-(1,2-Dicarboxyethyl)-AMP => AMP. N6-(1,2-Dicarboxyethyl)-AMP <=> Fumarate + AMP (R01083, EC 4.3.2.2). Catalysed by adenylosuccinate lyase: FJR45_12195.
(3) AMP => ADP. ATP + AMP <=> 2 ADP (R00127, EC 2.7.4.3). Catalysed by adenylate kinase: FJR45_06080, FJR45_06090.
(4) ADP => ATP. ATP + NDP <=> ADP + Nucleoside triphosphate (R00331, EC 2.7.4.6). Catalysed by nucleoside-diphosphate kinase: FJR45_02780.

Reaction sequence 17 (genes listed for only part of it):
(1) Tetrahydrofolate => 5,10-Methylenetetrahydrofolate. 5,10-Methylenetetrahydrofolate + Glycine + H2O <=> Tetrahydrofolate + L-Serine (R00945, EC 2.1.2.1). Catalysed by glycine hydroxymethyltransferase: FJR45_07505.
(2) 5,10-Methylenetetrahydrofolate <=> 5,10-Methenyltetrahydrofolate. 5,10-Methylenetetrahydrofolate + NADP+ <=> 5,10-Methenyltetrahydrofolate + NADPH (R01220, EC 1.5.1.5). Catalysed by methylenetetrahydrofolate dehydrogenase (NADP+) / methenyltetrahydrofolate cyclohydrolase: folD (FJR45_05945).
(3) 5,10-Methenyltetrahydrofolate <=> 10-Formyltetrahydrofolate. 5,10-Methenyltetrahydrofolate + H2O <=> 10-Formyltetrahydrofolate + H+ (R01655, EC 3.5.4.9). Catalysed by methylenetetrahydrofolate dehydrogenase (NADP+) / methenyltetrahydrofolate cyclohydrolase: folD.
(4) 10-Formyltetrahydrofolate => Tetrahydrofolate. Reaction R00943. No gene is listed for this step.

Further reactions:
* Demethylmenaquinol => Menaquinol. Demethylmenaquinol + S-Adenosyl-L-methionine <=> Menaquinol + S-Adenosyl-L-homocysteine (R09736, EC 2.1.1.163). Catalysed by demethylmenaquinone methyltransferase / 2-methoxy-6-polyprenyl-1,4-benzoquinol methylase: ubiE (FJR45_03925).
* 4-Hydroxybenzoate + all-trans-Polyprenyl diphosphate => 4-Hydroxy-3-polyprenylbenzoate. all-trans-Polyprenyl diphosphate + 4-Hydroxybenzoate <=> 4-Hydroxy-3-polyprenylbenzoate + Diphosphate (R05000, EC 2.5.1.39). Catalysed by 4-hydroxybenzoate polyprenyltransferase: FJR45_02275.
* 4-Hydroxy-3-polyprenylbenzoate => 2-Polyprenylphenol. 2-Polyprenylphenol + CO2 <=> 4-Hydroxy-3-polyprenylbenzoate (R04985, EC 4.1.1.98). Catalysed by 4-hydroxy-3-polyprenylbenzoate decarboxylase: FJR45_04560; flavin prenyltransferase: FJR45_06745.
* 2-Methoxy-6-all-trans-polyprenyl-1,4-benzoquinol => 5-Methoxy-2-methyl-3-(all-trans-polyprenyl)benzene-1,4-diol. S-Adenosyl-L-methionine + 2-Methoxy-6-all-trans-polyprenyl-1,4-benzoquinol <=> S-Adenosyl-L-homocysteine + 5-Methoxy-2-methyl-3-(all-trans-polyprenyl)benzene-1,4-diol (R09737, EC 2.1.1.201). Catalysed by demethylmenaquinone methyltransferase / 2-methoxy-6-polyprenyl-1,4-benzoquinol methylase: ubiE.
* Adenosyl cobyrinate a,c diamide => Adenosyl cobyrinate hexaamide. Adenosyl cobyrinate a,c diamide + 4 L-Glutamine + 4 ATP + 4 H2O <=> Adenosyl cobyrinate hexaamide + 4 L-Glutamate + 4 Orthophosphate + 4 ADP (R05225, EC 6.3.5.10). Catalysed by adenosylcobyric acid synthase: FJR45_00600.
* Adenosyl cobyrinate hexaamide => Adenosyl cobinamide. ATP + Adenosyl cobyrinate hexaamide + (R)-1-Aminopropan-2-ol <=> ADP + Orthophosphate + Adenosyl cobinamide (R07302, EC 6.3.1.10). Catalysed by adenosylcobinamide-phosphate synthase: cobD (FJR45_00595).
* Adenosyl cobinamide => Adenosyl cobinamide phosphate. Adenosyl cobinamide + ATP <=> Adenosyl cobinamide phosphate + ADP (R05221, EC 2.7.1.156). Catalysed by adenosylcobinamide kinase / adenosylcobinamide-phosphate guanylyltransferase: FJR45_00265.
* Adenosyl cobinamide => Adenosyl cobinamide phosphate. Adenosyl cobinamide + GTP <=> Adenosyl cobinamide phosphate + GDP (R06558, EC 2.7.1.156). Catalysed by adenosylcobinamide kinase / adenosylcobinamide-phosphate guanylyltransferase: FJR45_00265.
* Adenosyl cobyrinate hexaamide => Adenosyl cobinamide phosphate. Adenosyl cobyrinate hexaamide + D-1-Aminopropan-2-ol O-phosphate + ATP <=> Adenosyl cobinamide phosphate + ADP + Orthophosphate (R06529, EC 6.3.1.10). Catalysed by adenosylcobinamide-phosphate synthase: cobD.
* Adenosyl cobinamide phosphate => Adenosine-GDP-cobinamide. Adenosyl cobinamide phosphate + GTP <=> Adenosine-GDP-cobinamide + Diphosphate (R05222, EC 2.7.7.62). Catalysed by adenosylcobinamide kinase / adenosylcobinamide-phosphate guanylyltransferase: FJR45_00265.
* Coproporphyrin III => Fe-coproporphyrin III. Fe-coproporphyrin III + 2 H+ <=> Coproporphyrin III + Fe2+ (R11329, EC 4.99.1.9). Catalysed by protoporphyrin/coproporphyrin ferrochelatase: FJR45_07255.
* 7,8-Dihydroneopterin => 6-(Hydroxymethyl)-7,8-dihydropterin. 7,8-Dihydroneopterin <=> Glycolaldehyde + 6-(Hydroxymethyl)-7,8-dihydropterin (R03504, EC 4.1.2.25). Catalysed by 7,8-dihydroneopterin aldolase/epimerase/oxygenase: FJR45_03850.
* 6-(Hydroxymethyl)-7,8-dihydropterin => Dihydropteroate. 6-(Hydroxymethyl)-7,8-dihydropterin + 4-Aminobenzoate <=> Dihydropteroate + H2O (R03066, EC 2.5.1.15). Catalysed by dihydropteroate synthase: folP (FJR45_09715).
* 6-Hydroxymethyl-7,8-dihydropterin diphosphate => Dihydropteroate. 6-Hydroxymethyl-7,8-dihydropterin diphosphate + 4-Aminobenzoate <=> Diphosphate + Dihydropteroate (R03067, EC 2.5.1.15). Catalysed by dihydropteroate synthase: folP.
* Dihydropteroate => Dihydrofolate. ATP + Dihydropteroate + L-Glutamate <=> ADP + Orthophosphate + Dihydrofolate (R02237, EC 6.3.2.12, 6.3.2.17). Catalysed by dihydrofolate synthase / folylpolyglutamate synthase: FJR45_03285.
* D-Glucose 1-phosphate => UDP-glucose. UTP + D-Glucose 1-phosphate <=> Diphosphate + UDP-glucose (R00289, EC 2.7.7.9). Catalysed by UTP--glucose-1-phosphate uridylyltransferase: FJR45_04545.
* UDP-glucose => UDP-glucuronate. UDP-glucose + H2O + 2 NAD+ <=> UDP-glucuronate + 2 NADH + 2 H+ (R00286, EC 1.1.1.22). Catalysed by UDPglucose 6-dehydrogenase: FJR45_04380.
* O-Phospho-4-hydroxy-L-threonine => 2-Amino-3-oxo-4-phosphonooxybutyrate. O-Phospho-4-hydroxy-L-threonine + NAD+ <=> 2-Amino-3-oxo-4-phosphonooxybutyrate + NADH + H+ (R05681, EC 1.1.1.262). Catalysed by 4-hydroxythreonine-4-phosphate dehydrogenase: FJR45_07455.
* 2-Amino-3-oxo-4-phosphonooxybutyrate => 3-Amino-2-oxopropyl phosphate. 2-Amino-3-oxo-4-phosphonooxybutyrate <=> 3-Amino-2-oxopropyl phosphate + CO2 (R07406, EC 1.1.1.262). Catalysed by 4-hydroxythreonine-4-phosphate dehydrogenase: FJR45_07455.
* 3-Amino-2-oxopropyl phosphate => Pyridoxine phosphate. 3-Amino-2-oxopropyl phosphate + 1-Deoxy-D-xylulose 5-phosphate <=> Pyridoxine phosphate + Orthophosphate + 2 H2O (R05838, EC 2.6.99.2). Catalysed by pyridoxine 5-phosphate synthase: FJR45_07450.
* 6-Amino-6-deoxyfutalosine => Futalosine. 6-Amino-6-deoxyfutalosine + H2O <=> Futalosine + Ammonia (R10695, EC 3.5.4.40). Catalysed by aminodeoxyfutalosine deaminase: FJR45_03945.
* 8-Amino-7-(carboxyamino)nonanoate => Dethiobiotin. 8-Amino-7-(carboxyamino)nonanoate + ATP <=> Dethiobiotin + ADP + Orthophosphate (R12934, EC 6.3.3.3). Catalysed by dethiobiotin synthetase: bioD.
* Siroheme => 12,18-Didecarboxysiroheme. Siroheme <=> 12,18-Didecarboxysiroheme + 2 CO2 (R12000, EC 4.1.1.111). Catalysed by siroheme decarboxylase: FJR45_08400.
* Chorismate => 4-Amino-4-deoxychorismate. Chorismate + L-Glutamine <=> 4-Amino-4-deoxychorismate + L-Glutamate (R01716, EC 2.6.1.85). Catalysed by para-aminobenzoate synthetase component I: FJR45_09440.
* 4-Amino-4-deoxychorismate => 4-Aminobenzoate. 4-Amino-4-deoxychorismate <=> 4-Aminobenzoate + Pyruvate (R05553, EC 4.1.3.38). Catalysed by 4-amino-4-deoxychorismate lyase: FJR45_10155.
* GTP => 7,8-Dihydroneopterin 3'-triphosphate. GTP + H2O <=> 7,8-Dihydroneopterin 3'-triphosphate + Formate (R00424, EC 3.5.4.16). Catalysed by GTP cyclohydrolase IA: folE (FJR45_12155); GTP cyclohydrolase I: FJR45_10105.
* 7,8-Dihydroneopterin 3'-triphosphate => 6-Pyruvoyltetrahydropterin. 7,8-Dihydroneopterin 3'-triphosphate <=> 6-Pyruvoyltetrahydropterin + Triphosphate (R04286, EC 4.2.3.12). Catalysed by 6-pyruvoyltetrahydropterin/6-carboxytetrahydropterin synthase: FJR45_10815.
* 4-Methyl-5-(2-phosphooxyethyl)thiazole + 4-Amino-5-hydroxymethyl-2-methylpyrimidine diphosphate => Thiamin monophosphate. 4-Amino-5-hydroxymethyl-2-methylpyrimidine diphosphate + 4-Methyl-5-(2-phosphooxyethyl)thiazole <=> Diphosphate + Thiamin monophosphate (R03223, EC 2.5.1.3). Catalysed by thiamine-phosphate pyrophosphorylase: FJR45_05085, FJR45_07070.
* NAD+ => NADP+. ATP + NAD+ <=> ADP + NADP+ (R00104, EC 2.7.1.23). Catalysed by NAD+ kinase: FJR45_06100.
* 6-Hydroxymethyl-7,8-dihydropterin diphosphate => N-[(7,8-Dihydropterin-6-yl)methyl]-4-(beta-D-ribofuranosyl)aniline 5'-phosphate. 6-Hydroxymethyl-7,8-dihydropterin diphosphate + 4-(beta-D-Ribofuranosyl)aniline 5'-phosphate <=> N-[(7,8-Dihydropterin-6-yl)methyl]-4-(beta-D-ribofuranosyl)aniline 5'-phosphate + Diphosphate (R10339, EC 2.5.1.105). Catalysed by 7,8-dihydropterin-6-yl-methyl-4-(beta-D-ribofuranosyl)aminobenzene 5'-phosphate synthase: FJR45_05355.
* Tetrahydrofolate <=> THF-L-glutamate. ATP + Tetrahydrofolate + L-Glutamate <=> ADP + Orthophosphate + THF-L-glutamate (R00942, EC 6.3.2.17). Catalysed by dihydrofolate synthase / folylpolyglutamate synthase: FJR45_03285.
* Enzyme N6-(dihydrolipoyl)lysine <=> Enzyme N6-(lipoyl)lysine. Enzyme N6-(dihydrolipoyl)lysine + NAD+ <=> Enzyme N6-(lipoyl)lysine + NADH + H+ (R07618, EC 1.8.1.4). Catalysed by dihydrolipoyl dehydrogenase: FJR45_02740.
* L-Methionine => S-Adenosyl-L-methionine. Orthophosphate + Diphosphate + S-Adenosyl-L-methionine <=> ATP + L-Methionine + H2O (R00177, EC 2.5.1.6). Catalysed by S-adenosylmethionine synthetase: FJR45_02770.
* L-Cysteine => [Enzyme]-S-sulfanylcysteine. [Enzyme]-cysteine + L-Cysteine <=> [Enzyme]-S-sulfanylcysteine + L-Alanine (R07460, EC 2.8.1.7). Catalysed by cysteine desulfurase: nifS (FJR45_11835).
* THF-polyglutamate <=> THF-polyglutamate. ATP + THF-polyglutamate(n) + L-Glutamate <=> ADP + Orthophosphate + THF-polyglutamate(n+1) (R04241, EC 6.3.2.17). Catalysed by dihydrofolate synthase / folylpolyglutamate synthase: FJR45_03285.

Other genes on the map:
* folK (FJR45_03955): 2-amino-4-hydroxy-6-hydroxymethyldihydropteridine diphosphokinase [K00950; EC 2.7.6.3]

This pathway is Biosynthesis of cofactors - Sulfurimonas sediminis.
KEGG pathway ssei01240
Class: Pathway map

Modules complete in this genome:
* Pyrimidine ribonucleotide biosynthesis, UMP => UDP/UTP,CDP/CTP (M00052)
* NAD biosynthesis, aspartate => quinolinate => NAD (M00115)
* Pantothenate biosynthesis, valine/L-aspartate => pantothenate (M00119)
* Coenzyme A biosynthesis, pantothenate => CoA (M00120)
* Heme biosynthesis, plants and bacteria, glutamate => heme (M00121)
* Biotin biosynthesis, pimeloyl-ACP/CoA => biotin (M00123)
* Lipoic acid biosynthesis, plants and bacteria, octanoyl-ACP => dihydrolipoyl-E2/H (M00881)
* Molybdenum cofactor biosynthesis, GTP => molybdenum cofactor (M00880)
* Menaquinone biosynthesis, modified futalosine pathway (M00931)
